# Cardiolipin Biosynthesis CL(12:0/i-14:0/i-14:0/i-24:0) (SMP0193760)

Organism: Homo sapiens
Category: Metabolite Pathway / Metabolic

## Description
Cardiolipin (CL) is an important component of the inner mitochondrial membrane where it constitutes about 20% of the total lipid composition. It is essential for the optimal function of numerous enzymes that are involved in mitochondrial energy metabolism (Wikipedia). Cardiolipin biosynthesis occurs mainly in the mitochondria, but there also exists an alternative synthesis route for CDP-diacylglycerol that takes place in the endoplasmic reticulum. This second route may supplement this pathway. All membrane-localized enzymes are coloured dark green in the image. First, dihydroxyacetone phosphate (or glycerone phosphate) from glycolysis is used by the cytosolic enzyme glycerol-3-phosphate dehydrogenase [NAD(+)] to synthesize sn-glycerol 3-phosphate. Second, the mitochondrial outer membrane enzyme glycerol-3-phosphate acyltransferase esterifies an acyl-group to the sn-1 position of sn-glycerol 3-phosphate to form 1-acyl-sn-glycerol 3-phosphate (lysophosphatidic acid or LPA). Third, the enzyme 1-acyl-sn-glycerol-3-phosphate acyltransferase converts LPA into phosphatidic acid (PA or 1,2-diacyl-sn-glycerol 3-phosphate) by esterifying an acyl-group to the sn-2 position of the glycerol backbone. PA is then transferred to the inner mitochondrial membrane to continue cardiolipin synthesis. Fourth, magnesium-dependent phosphatidate cytidylyltransferase catalyzes the conversion of PA into CDP-diacylglycerol. Fifth, CDP-diacylglycerol--glycerol-3-phosphate 3-phosphatidyltransferase synthesizes phosphatidylglycerophosphate (PGP). Sixth, phosphatidylglycerophosphatase and protein-tyrosine phosphatase dephosphorylates PGP to form phosphatidylglycerol (PG). Last, cardiolipin synthase catalyzes the synthesis of cardiolipin by transferring a phosphatidyl group from a second CDP-diacylglycerol to PG. It requires a divalent metal cation cofactor.

## Reactions among these elements
1. Dihydroxyacetone phosphate + NADH => Glycerol 3-phosphate + NAD; catalysed by Glycerol-3-phosphate dehydrogenase [NAD(+)], cytoplasmic (GPD1)
2. Lauroyl-CoA + Glycerol 3-phosphate => Coenzyme A + LysoPA(12:0/0:0); catalysed by Glycerol-3-phosphate acyltransferase (GPAM), glycerol-3-phosphate acyltransferase

## Proteins
Glycerol-3-phosphate dehydrogenase [NAD(+)], cytoplasmic (GPD1, P21695); 1-Acyl-sn-glycerol-3-phosphate acyltransferase epsilon (AGPAT5, Q9NUQ2); Phosphatidate cytidylyltransferase 2 (CDS2, O95674); CDP-diacylglycerol--glycerol-3-phosphate 3-phosphatidyltransferase, mitochondrial (PGS1, Q32NB8); Phosphatidylglycerophosphatase and protein-tyrosine phosphatase 1 (PTPMT1, Q8WUK0); Cardiolipin synthase (CRLS1, Q9UJA2); Glycerol-3-phosphate acyltransferase

## Genes in the diagram
GPAM

## Metabolites
CDP-DG(i-14:0/i-24:0); Coenzyme A; Cytidine monophosphate; Cytidine triphosphate; Dihydroxyacetone phosphate; Glycerol 3-phosphate; Hydrogen Ion; Isotetradecanoyl-CoA; Lauroyl-CoA; LysoPA(12:0/0:0); NAD; NADH; PG(16:0/16:0); Phosphate; Pyrophosphate; Water

## References
PMID 16678169, PMID 21173190, PMID 22409430, PMID 18238778, PMID 24549054, PMID 7772607, PMID 14702039, PMID 17974005